15070 (SBRG/Pseudomonas_putida_GEMs), a genome-scale metabolic model of an organism or community that the file does not name: subsystems with one or two reactions
The model file names no subsystems; reactions are grouped by the subsystem or pathway that their identifiers have in BiGG, VMH, KEGG or MetaCyc, so a group may be only a fragment of its pathway.

Benzoate degradation
1. 3 oxoadipyl CoA thiolase (3OXCOAT), EC 2.3.1.16, 2.3.1.174
   CoA + 3-Oxoadipyl-CoA -> Acetyl-CoA + Succinyl-CoA  (cytosol)
   Genes: paaJ or pcaF-I

Cofactor and Prosthetic Group Biosynthesis, Thiamine Metabolism
1. 4 hydroxy benzyl alcohol dehydrogenase (4HBADH)
   4-Hydroxy-benzyl alcohol + NAD+ <-> 4-Hydroxybenzaldehyde + H+ + NADH  (cytosol)

Alternate Carbon and Nitrogen source, Ectoine Metabolism
1. N acetyl diamonbutyric acid acylase (AAC24DABA)
   N alpha AcetylL 2 4 diaminobutyrate + H2O -> L-2,4-Diaminobutanoate + Acetate + H+  (cytosol)
   Genes: PP_4423
2. DABA aminotransferase (DABAAT2), EC 2.6.1.76
   L-2,4-Diaminobutanoate + 2-Oxoglutarate + H+ <-> L-Aspartate 4-semialdehyde + L-Glutamate  (cytosol)
   Genes: PP_4223

Alternate Carbon, Butanediol Metabolism
1. acetoin dehydrogenase (ACTD2)
   R Acetoin + CoA + NAD+ -> Acetaldehyde + Acetyl-CoA + H+ + NADH  (cytosol)
   Genes: PP_0555 and PP_0554 and PP_0553 and PP_0556

Methionine and cysteine metabolism
1. adenosylhomocysteinase (AHC), EC 3.3.1.1
   S-Adenosyl-L-homocysteine + H2O <-> Adenosine + L-Homocysteine  (cytosol)
   Genes: PP_4976

Redox Metabolism
1. aldehyde dehydrogenase formaldehyde NAD (ALDD1), EC 1.2.1.1
   Formaldehyde + H2O + NAD+ -> Formate + 2 H+ + NADH  (cytosol)
   Genes: PP_0328 or PP_3970

beta-Alanine metabolism
1. Nalpha beta alanyl L histidine hydrolase IR (NBAHH_ir), EC 3.4.13.3
   L-Carnosine + H2O -> Beta-Alanine + L-Histidine  (cytosol)
   Genes: PP_0203
2. B alanine pyruvate aminotransferase (APATr), EC 2.6.1.18
   Beta-Alanine + Pyruvate <-> L-Alanine + Malonate semialdehyde  (cytosol)
   Genes: PP_0596

Biomass and maintenance functions
1. ATP maintenance requirement (ATPM), EC 3.6.1.15, 3.6.1.3, 3.6.1.5
   ATP + H2O -> ADP + H+ + Phosphate  (cytosol)
2. nucleoside triphosphatase ATP (NTP1), EC 3.6.1.15
   ATP + H2O -> ADP + H+ + Phosphate  (cytosol)
   Genes: PP_4903

Biotin metabolism
1. biotin acetyl CoA carboxylase ligase (BACCL), EC 6.3.4.15
   ATP + Biotin + H+ -> Biotinyl 5 AMP + Diphosphate  (cytosol)
   Genes: PP_0437

ROS Detoxification
1. catalase (CAT), EC 1.11.1.6
   2 Hydrogen peroxide -> 2 H2O + O2  (cytosol)
   Genes: PP_0115 or PP_3668
2. superoxide dismutase (SPODM), EC 1.15.1.1
   2 H+ + 2 Superoxide anion -> Hydrogen peroxide + O2  (cytosol)
   Genes: PP_0915 or PP_0946

Other Amino Acid Metabolism
1. choline dehydrogenase (CHOLD), EC 1.1.99.1
   Choline + NAD+ -> Betaine aldehyde + H+ + NADH  (cytosol)
   Genes: 12633_02849

Sulfite metabolism
1. Cyanide sulfurtransferase (CYANST), EC 2.8.1.1
   Hydrogen cyanide + Thiosulfate -> H+ + Sulfite + Thiocyanate  (cytosol)
   Genes: PP_0398 or PP_4907 or PP_5118

Pyrimidine metabolism
1. dCTP deaminase (DCTPD2), EC 3.5.4.13
   CTP + H2O + H+ -> Ammonium + UTP  (cytosol)
   Genes: PP_1100
2. Thymidylate synthase (FAD dependent) (TMDS3), EC 2.1.1.148
   DUMP + H+ + 5,10-Methylenetetrahydrofolate + NADPH -> DTMP + NADP+ + 5,6,7,8-Tetrahydrofolate  (cytosol)
   Genes: 12633_00300

Folate biosynthesis
1. dihydroneopterin aldolase (DHNPA_1), EC 4.1.2.25
   Dihydroneopterin -> 2 Amino 4 hydroxy 6 hydroxymethyl 7 8 dihydropteridine + Glycolaldehyde  (cytosol)
   Genes: PP_0392
2. dihydropteroate synthase (DHPS), EC 2.5.1.15
   2 Amino 4 hydroxy 6 hydroxymethyl 7 8 dihydropteridine + 4-Aminobenzoate -> Dihydropteroate + H2O  (cytosol)
   Genes: PP_4717

Fatty acid synthesis
1. fatty acid CoA ligase decanoate (HMR_0180), EC 6.2.1.3
   ATP + CoA + Decanoate (n-C10:0) -> AMP + Decanoyl-CoA (n-C10:0CoA) + Diphosphate  (cytosol)
   Genes: PP_4549 or PP_4550
2. B-ketoacyl synthetase (Iso-C16:0) (KAS6), EC 2.3.1.41
   17 H+ + Isobutyryl-CoA + 6 Malonyl CoA + 12 NADPH -> 6 CO2 + 7 CoA + Fatty acid (iso-C16:0) + 5 H2O + 12 NADP+  (cytosol)
   Genes: 31800_03193

Fatty Acid Degradation
1. fatty acid CoA ligase tetradecanoate (FACOAL140), EC 6.2.1.3
   ATP + CoA + Tetradecanoate (n-C14:0) -> AMP + Diphosphate + Tetradecanoyl-CoA (n-C14:0CoA)  (cytosol)
   Genes: PP_4549 or PP_4550

Formaldehyde Metabolism
1. formaldehyde dismutase (FALDM), EC 1.2.99.4
   2 Formaldehyde + H2O <-> Formate + H+ + Methanol  (cytosol)
   Genes: PP_0328

Methane metabolism
1. formate dehydrogenase (FDH), EC 1.2.1.2
   Formate + NAD+ -> CO2 + NADH  (cytosol)
   Genes: (PP_2183 and PP_2184 and PP_2185 and PP_2186) or (PP_0489 and PP_0490 and PP_0491 and PP_0492)

Glycogen and sucrose metabolism
1. glycogen synthase ADPGlc 4 units (GLCS3), EC 2.4.1.21
   4 ADPglucose -> 4 ADP + Glycogen 4 units linear glucan + 4 H+  (cytosol)
   Genes: PP_4050

Glycerolipid metabolism
1. D Glyceraldehyde dehydrogenase (GLYALDDr), EC 1.2.1.3
   D-Glyceraldehyde + H2O + NAD+ <-> (R)-Glycerate + 2 H+ + NADH  (cytosol)
   Genes: PP_0545 or PP_2694

Glycine, serine, alanine, and threonine metabolism
1. glycerate dehydrogenase (GLYD), EC 1.1.1.29
   H+ + Hydroxypyruvate + NADH <-> (R)-Glycerate + NAD+  (cytosol)
   Genes: PP_0762
2. Threonine Aldolase (THRAr), EC 4.1.2.5
   L-Threonine <-> Acetaldehyde + Glycine  (cytosol)
   Genes: PP_0321

Glutathione metabolism
1. glutathione peridoxase (GTHPi), EC 1.11.1.9
   2 Reduced glutathione + Hydrogen peroxide -> Oxidized glutathione + 2 H2O  (cytosol)
   Genes: PP_1874 or PP_1686 or PP_0777
2. 5 Oxoproline amidohydrolase ATP hydrolysing ir (OPAH), EC 3.5.2.9
   5-Oxoproline + ATP + 2 H2O -> ADP + L-Glutamate + H+ + Phosphate  (cytosol)
   Genes: oplA and oplB

Terpenoid backbone biosynthesis
1. hydroxymethylglutaryl CoA lyase (HMGL), EC 4.1.3.4
   Hydroxymethylglutaryl CoA -> Acetoacetate + Acetyl-CoA  (cytosol)
   Genes: PP_3540

Heme Degradation
1. Heme oxygenase 1 (HOXG), EC 1.14.99.3
   5 H+ + 3 NADPH + 3 O2 + Protoheme -> Biliverdin cytosol + Carbon monoxide + Fe2+ + 3 H2O + 3 NADP+  (cytosol)
   Genes: hemO or PP_2582

Amino acids and related molecules
1. Valine dehydrogenase (ILEDHr), EC 1.4.1.9
   H2O + L-Isoleucine + NAD+ <-> (S)-3-Methyl-2-oxopentanoate + H+ + NADH + Ammonium  (cytosol)
   Genes: PP_4617

Nucleotide Metabolism
1. 5 Methylcytosine aminohydrolase (MCSNAH), EC 3.5.2.3
   5-Methylcytosine + H2O + H+ -> Ammonium + Thymine  (cytosol)
   Genes: codA
2. CTP synthase  NH3 (CTPS1), EC 6.3.4.2
   ATP + Ammonium + UTP -> ADP + CTP + 2 H+ + Phosphate  (cytosol)
   Genes: PP_1610

Inositol Metabolism
1. methylmalonate semialdehyde dehydrogenase malonic semialdehyde (MMSAD3), EC 1.2.1.27
   CoA + Malonate semialdehyde + NAD+ -> Acetyl-CoA + CO2 + NADH  (cytosol)
   Genes: PP_0597

Cofactor biosynthesis: Vitamin B12
1. precorrin 8X methylmutase (PC8XM), EC 5.4.1.2
   H+ + Precorrin 8 -> Hydrogenobyrinate  (cytosol)
   Genes: PP_4828
2. Precorrin 5 Precorrin 6X (R05219), EC 2.1.1.152
   S-Adenosyl-L-methionine + H2O + Precorrin 5 -> Acetate + S-Adenosyl-L-homocysteine + H+ + Precorrin 6A  (cytosol)
   Genes: PP_3763

Gluconeogenesis
1. pyruvate dehydrogenase lipoamide (PDHa), EC 1.2.4.1
   H+ + Lipoamide + Pyruvate -> S-Acetyldihydrolipoamide + CO2  (cytosol)
   Genes: PP_0339
2. pyruvate dehydrogenase dihydrolipoamide reversible (PDHbr), EC 2.3.1.12
   S-Acetyldihydrolipoamide + CoA <-> Acetyl-CoA + Dihydrolipoamide  (cytosol)
   Genes: PP_0338

Aromatic Compounds Degradation, Homogentisate pathway
1. L Phenylalanine tetrahydrobiopterinoxygen oxidoreductase Tetrahydromonapterin (PHETHPTOX3), EC 1.14.16.1
   O2 + L-Phenylalanine + Tetrahydromonapterin -> Dihydromonapterin + H2O + L-Tyrosine  (cytosol)
   Genes: phhA and phhB

Respiration
1. polyphosphate kinase (PPK2r), EC 2.7.4.1
   ATP + Diphosphate <-> ADP + Inorganic triphosphate  (cytosol)
   Genes: PP_5217
2. polyphosphate kinase (PPKr), EC 2.7.4.1
   ATP + Phosphate <-> ADP + Diphosphate  (cytosol)
   Genes: PP_5217

Inorganic polyphosphates metabolism
1. polyphosphate utilization GDP dependent (PPK50_B), EC 2.7.4.1
   47 GDP + Polyphosphate 50 -> 47 GTP + Inorganic triphosphate  (cytosol)
   Genes: PP_5217
2. polyphosphate kinase PolyP synthesis (PPK50r), EC 2.7.4.1
   47 ATP + Inorganic triphosphate <-> 47 ADP + Polyphosphate 50  (cytosol)
   Genes: PP_5217

Nucleotides
1. sulfate adenylyltransferase (SADT), EC 2.7.7.4
   ATP + H+ + Sulfate -> Adenosine 5'-phosphosulfate + Diphosphate  (cytosol)
   Genes: PP_1303 and PP_1304
2. Nucleoside-diphosphatase (dUDP) (NDP8), EC 3.6.1.23
   DUDP + H2O -> DUMP + H+ + Phosphate  (cytosol)
   Genes: PP_5286

Cofactor and Prosthetic Group Metabolism
1. hydrogen peroxide reductase thioredoxin (THIORDXi), EC 1.11.1.15, 1.11.1.16
   Hydrogen peroxide + Reduced thioredoxin -> 2 H2O + Oxidized thioredoxin  (cytosol)
   Genes: (PP_1235 and PP_5215) or (PP_1235 and PP_0510) or (PP_1235 and PP_5069)

UREA CYCLE
1. urease (UREA), EC 3.5.1.5
   H2O + 2 H+ + Urea -> CO2 + 2 Ammonium  (cytosol)
   Genes: PP_2843 and PP_2844 and PP_2845 and PP_2842 and PP_2846 and PP_2848 and PP_2849 and PP_2847

Biosynthesis of steroids
1. 2-C-methyl-D-erythritol 4-phosphate cytidylyltransferase (CMS), EC 2.7.7.60
   2-C-methyl-D-erythritol 4-phosphate + H+ + CTP -> 4-(cytidine 5'-diphospho)-2-C-methyl-D-erythritol + Diphosphate  (cytosol)
   Genes: PP_1614 or 12633_01184
2. 2-C-methyl-D-erythritol 2,4-cyclodiphosphate synthase (MCS), EC 4.6.1.12
   2-phospho-4-(cytidine 5'-diphospho)-2-C-methyl-D-erythritol -> 2-C-methyl-D-erythritol 2,4-cyclodiphosphate + CMP  (cytosol)
   Genes: PP_1618

Glutamate metabolism;Nitrogen metabolism
1. Glutamate---ammonia ligase, (GALh), EC 6.3.1.2
   ATP + L-Glutamate + Ammonium -> ADP + L-Glutamine + H+ + Phosphate  (cytosol)
   Genes: PP_5046

Cofactor and Prosthetic Group Biosynthesis, Pantothenate and CoA Biosynthesis
1. pantetheine-4-phosphate adenylyltransferase (APPAT), EC 2.7.7.3
   ATP + H+ + Pantetheine 4'-phosphate -> Dephospho-CoA + Diphosphate  (cytosol)
   Genes: PP_5123

Fructose and mannose metabolism
1. Mannose 1 phosphate guanylyltransferase (MAN1PT), EC 2.7.7.13
   GTP + H+ + D-Mannose 1-phosphate -> GDP-D-mannose + Diphosphate  (cytosol)
   Genes: PP_1277
2. D sorbitol dehydrogenase  D fructose producing (SBTD_D2), EC 1.1.1.14, 1.1.1.15
   NAD+ + D-Sorbitol -> D-Fructose + H+ + NADH  (cytosol)
   Genes: gutB

Purine metabolism (De novo)
1. Phosphoribosylamine---glycine ligase (PPRGL), EC 6.3.4.13
   ATP + Glycine + 5-Phospho-beta-D-ribosylamine -> ADP + N1-(5-Phospho-D-ribosyl)glycinamide + H+ + Phosphate  (cytosol)
   Genes: PP_4823

Glutamate metabolism;Glutathione metabolism
1. Glutamate---cysteine ligase (GCL), EC 6.3.2.2
   ATP + L-Cysteine + L-Glutamate -> ADP + Gamma-L-Glutamyl-L-cysteine + H+ + Phosphate  (cytosol)
   Genes: PP_0243 or PP_3253

Cysteine metabolism;Sulfur metabolism
1. Serine O-acetyltransferase (SAT), EC 2.3.1.30
   Acetyl-CoA + L-Serine -> O-Acetyl-L-serine + CoA  (cytosol)
   Genes: PP_0228 or PP_0840 or PP_1110 or PP_3136

Alkaloid biosynthesis II
1. Carboxylesterase (cocaine) (er) (COKECBESr), EC 3.1.1.84
   Cocaine + H2O -> Benzoate + Ecgonine methyl ester + H+  (endoplasmic reticulum)
   Genes: 31800_04892

CoA Catabolism
1. Phosphatase (pan4p) (PAN4PP), EC 3.1.3.-
   H2O + Pantetheine 4'-phosphate -> Phosphate + Pantetheine  (cytosol)
   Genes: 31800_02513

VITAMIN A METABOLISM
1. Retinol dehydrogenase (9-cis,NADPH) (RDH2a), EC 1.1.1.-
   NADP+ + 9-cis-retinol -> H+ + NADPH + Cis-9-retinal  (cytosol)
   Genes: 31800_03221 or 31800_03223

Hyaluronan metabolism
1. Hyaluronan synthase (HAS2)
   Hyaluronan biosynthesis, precursor 1 [extracellular space] + UDP-N-acetyl-D-glucosamine [cytosol] + UDP-D-glucuronate [cytosol] -> 2 H+ [cytosol] + Hyaluronan [extracellular space] + 2 UDP [cytosol]
   Genes: 31800_03073

Cellulose Metabolism
1. Celluase (CELASE1)
   Cellulose (n=4 repeating units) + H2O -> 2 Cellobiose  (cytosol)
   Genes: 12633_02139

Other function
1. Choline dehydrogenase  FAD dependent (CHOLD2), EC 1.1.99.1
   Choline + FAD -> Betaine aldehyde + FADH2  (cytosol)
   Genes: 12633_05182